Model Exported from COBRA Toolbox (emilpaulitz/PCM): lysine synthesis
Organism: Arabidopsis thaliana
3 reactions and 5 genes.

- Pyruvate + Aspartate 4-semialdehyde → H2O, water + H+, proton + (2S,4S)-4-Hydroxy-2,3,4,5-tetrahydrodipicolinate in the chloroplast. Tetrahydrodipicolinate synthase (EC 4.3.3.7), encoded by DHDPS2 or DHDPS1.
- H2O, water + Glutamate + H+, proton + 2,3,4,5-Tetrahydrodipicolinate → alpha-Ketoglutarate, 2-Oxoglutarate + Diaminopimelate in the chloroplast. DAP aminotransferase (EC 2.6.1.83), encoded by AGD2.
- H+, proton + meso-Diaminopimelate → CO2, carbon dioxide + Lysine in the chloroplast. DAP decarboxylase (EC 4.1.1.20), encoded by AT3G14390 or AT5G11880.